Path2Models BMID000000141672: Lipoic acid metabolism
Organism: Buchnera aphidicola subsp. Acyrthosiphon pisum (strain APS)
4 reactions and 2 genes.
The model assigns no subsystems; reactions are grouped by the KEGG pathway of their KEGG reaction, so a group may be only a fragment of its pathway. Arrows are two-way because the pipeline did not curate directions.

reaction | equation | compartment | EC | gene rule | PMID
MNXR60506_i: protein N6-(octanoyl)lysine:sulfur sulfurtransferase | 2 5'-deoxyadenosine + 2 L-methionine zwitterion + a [lipoyl-carrier protein] N6-lipoyl-L-lysine <=> 2 S-adenosyl-L-methionine + Protein N6-(octanoyl)lysine + 2 a sulfur acceptor | intracellular | 2.8.1.8 | BU269 | -
MNXR48828_i: octanoyl-[acp]:protein N6-octanoyltransferase | apoprotein + octanoyl-[acyl-carrier protein] <=> Protein N6-(octanoyl)lysine + holo-[acyl-carrier protein] | intracellular | 2.3.1.181 | BU268 | -
MNXR60508_i: lipoyl-[acp]:protein N6-lipoyltransferase | holo-[acyl-carrier protein] + a [lipoyl-carrier protein] N6-lipoyl-L-lysine <=> Lipoyl-[acp] + apoprotein | intracellular | 2.3.1.181 | BU268 | -
MNXR60507_i: octanoyl-[acp]:sulfur sulfurtransferase | 2 5'-deoxyadenosine + 2 L-methionine zwitterion + Lipoyl-[acp] <=> 2 S-adenosyl-L-methionine + 2 a sulfur acceptor + octanoyl-[acyl-carrier protein] | intracellular | 2.8.1.8 | BU269 | -